A KEGG organism pathway
Organism: Flavobacterium psychrophilum Z2 (Prokaryotes > Bacteria > Bacteroidota > Flavobacterium)
The steps and any description are KEGG's general ones. This genome's genes are matched to them by orthology.

Reaction sequence 1
1. Oxaloacetate + Acetyl-CoA => Citrate. Citrate + CoA <=> Acetyl-CoA + H2O + Oxaloacetate (R00351, EC 2.3.3.1). Catalysed by citrate synthase: gltA (AMR72_13755).
2. Citrate => Isocitrate. Citrate <=> cis-Aconitate + H2O (R01325, EC 4.2.1.3). Catalysed by aconitate hydratase: AMR72_06115. Then: Isocitrate <=> cis-Aconitate + H2O (R01900, EC 4.2.1.3). Catalysed by aconitate hydratase: AMR72_06115. Alternatively: Citrate <=> Isocitrate (R01324, EC 4.2.1.3). Catalysed by aconitate hydratase: AMR72_06115.
3. Isocitrate => 2-Oxoglutarate. Isocitrate + NADP+ <=> Oxalosuccinate + NADPH + H+ (R01899, EC 1.1.1.42). Catalysed by isocitrate dehydrogenase: AMR72_04360. Then: Oxalosuccinate <=> 2-Oxoglutarate + CO2 (R00268, EC 1.1.1.42). Catalysed by isocitrate dehydrogenase: AMR72_04360. Alternatively: Isocitrate + NADP+ <=> 2-Oxoglutarate + CO2 + NADPH + H+ (R00267, EC 1.1.1.42). Catalysed by isocitrate dehydrogenase: AMR72_04360.

Reaction sequence 2 (genes listed for only part of it)
1. L-Glutamate => N-Acetyl-L-glutamate. Reaction R00259. No gene is listed for this step.
2. N-Acetyl-L-glutamate => N-Acetyl-L-glutamate 5-phosphate. ATP + N-Acetyl-L-glutamate <=> ADP + N-Acetyl-L-glutamate 5-phosphate (R02649, EC 2.7.2.8). Catalysed by acetylglutamate kinase: AMR72_08970.
3. N-Acetyl-L-glutamate 5-phosphate => N-Acetyl-L-glutamate 5-semialdehyde. N-Acetyl-L-glutamate 5-semialdehyde + Orthophosphate + NADP+ <=> N-Acetyl-L-glutamate 5-phosphate + NADPH + H+ (R03443, EC 1.2.1.38). Catalysed by N-acetyl-gamma-glutamyl-phosphate reductase: AMR72_08955.
4. N-Acetyl-L-glutamate 5-semialdehyde => N-Acetylornithine. N-Acetylornithine + 2-Oxoglutarate <=> N-Acetyl-L-glutamate 5-semialdehyde + L-Glutamate (R02283, EC 2.6.1.11). Catalysed by acetylornithine/N-succinyldiaminopimelate aminotransferase: AMR72_04930, AMR72_08960.
5. N-Acetylornithine => L-Ornithine. N-Acetylornithine + H2O <=> Acetate + L-Ornithine (R00669, EC 3.5.1.16). Catalysed by acetylornithine deacetylase: AMR72_08975.

Further reactions
  3-Methyl-2-oxobutanoic acid <=> L-Valine. L-Valine + 2-Oxoglutarate <=> 3-Methyl-2-oxobutanoic acid + L-Glutamate (R01214, EC 2.6.1.42). Catalysed by branched-chain amino acid aminotransferase: AMR72_05805, AMR72_16090.
  (S)-3-Methyl-2-oxopentanoic acid <=> L-Isoleucine. L-Isoleucine + 2-Oxoglutarate <=> (S)-3-Methyl-2-oxopentanoic acid + L-Glutamate (R02199, EC 2.6.1.42). Catalysed by branched-chain amino acid aminotransferase: AMR72_05805, AMR72_16090.
  L-Aspartate => 4-Phospho-L-aspartate. ATP + L-Aspartate <=> ADP + 4-Phospho-L-aspartate (R00480, EC 2.7.2.4). Catalysed by aspartate kinase: AMR72_11780.
  4-Phospho-L-aspartate => L-Aspartate 4-semialdehyde. L-Aspartate 4-semialdehyde + Orthophosphate + NADP+ <=> 4-Phospho-L-aspartate + NADPH + H+ (R02291, EC 1.2.1.11). Catalysed by aspartate-semialdehyde dehydrogenase: AMR72_11600.
  Links 2-Oxoglutarate + L-Phenylalanine and L-Glutamate + Phenylpyruvate. L-Phenylalanine + 2-Oxoglutarate <=> Phenylpyruvate + L-Glutamate (R00694, EC 2.6.1.1). Catalysed by aspartate aminotransferase: AMR72_04680, AMR72_12575.
  Links 2-Oxoglutarate + L-Tyrosine and L-Glutamate + 3-(4-Hydroxyphenyl)pyruvate. L-Tyrosine + 2-Oxoglutarate <=> 3-(4-Hydroxyphenyl)pyruvate + L-Glutamate (R00734, EC 2.6.1.1). Catalysed by aspartate aminotransferase: AMR72_04680, AMR72_12575.
  2-Oxoglutarate => Succinyl-CoA. 2-Oxoglutarate + CoA + NAD+ <=> Succinyl-CoA + CO2 + NADH + H+ (R08549, EC 1.2.1.105). Catalysed by 2-oxoglutarate dehydrogenase E1 component: AMR72_08690; dihydrolipoyl dehydrogenase: AMR72_01225, AMR72_17905; 2-oxoglutarate dehydrogenase E2 component (dihydrolipoamide succinyltransferase): AMR72_08685, AMR72_14810.
  2-Oxoadipate => Glutaryl-CoA. 2-Oxoadipate + CoA + NAD+ <=> Glutaryl-CoA + CO2 + NADH + H+ (R01933, EC 1.2.1.-). Catalysed by dihydrolipoyl dehydrogenase: AMR72_01225, AMR72_17905; 2-oxoglutarate dehydrogenase E2 component (dihydrolipoamide succinyltransferase): AMR72_08685, AMR72_14810.
  Pyruvate => Acetyl-CoA. Pyruvate + CoA + NAD+ <=> Acetyl-CoA + CO2 + NADH + H+ (R00209, EC 1.2.1.104). Catalysed by pyruvate dehydrogenase E1 component subunit alpha: AMR72_13245; pyruvate dehydrogenase E1 component subunit beta: AMR72_07315; dihydrolipoyl dehydrogenase: AMR72_01225, AMR72_17905; pyruvate dehydrogenase E2 component (dihydrolipoyllysine-residue acetyltransferase): AMR72_13250.
  3-Methyl-2-oxobutanoic acid => 2-Methylpropanoyl-CoA. 3-Methyl-2-oxobutanoic acid + CoA + NAD+ <=> 2-Methylpropanoyl-CoA + CO2 + NADH + H+ (R01210, EC 1.2.1.25). Catalysed by dihydrolipoyl dehydrogenase: AMR72_01225, AMR72_17905; 2-oxoisovalerate dehydrogenase E1 component: AMR72_01700.
  2-Oxobutanoate <=> (S)-2-Aminobutanoate. (S)-2-Aminobutanoate + 2-Oxoglutarate <=> 2-Oxobutanoate + L-Glutamate (R10991, EC 2.6.1.42). Catalysed by branched-chain amino acid aminotransferase: AMR72_05805, AMR72_16090.
  (S)-3-Methyl-2-oxopentanoic acid => (S)-2-Methylbutanoyl-CoA. (S)-3-Methyl-2-oxopentanoic acid + CoA + NAD+ <=> (S)-2-Methylbutanoyl-CoA + CO2 + NADH + H+ (R03171, EC 1.2.1.25). Catalysed by dihydrolipoyl dehydrogenase: AMR72_01225, AMR72_17905; 2-oxoisovalerate dehydrogenase E1 component: AMR72_01700.
  Oxaloacetate <=> L-Aspartate. L-Aspartate + 2-Oxoglutarate <=> Oxaloacetate + L-Glutamate (R00355, EC 2.6.1.1). Catalysed by aspartate aminotransferase: AMR72_04680, AMR72_12575.
  4-Methyl-2-oxopentanoate <=> L-Leucine. L-Leucine + 2-Oxoglutarate <=> 4-Methyl-2-oxopentanoate + L-Glutamate (R01090, EC 2.6.1.42). Catalysed by branched-chain amino acid aminotransferase: AMR72_05805, AMR72_16090.
  4-Methyl-2-oxopentanoate => 3-Methylbutanoyl-CoA. 4-Methyl-2-oxopentanoate + CoA + NAD+ <=> 3-Methylbutanoyl-CoA + CO2 + NADH + H+ (R01651, EC 1.2.1.25). Catalysed by dihydrolipoyl dehydrogenase: AMR72_01225, AMR72_17905; 2-oxoisovalerate dehydrogenase E1 component: AMR72_01700.
  Links 2-Oxo-5-methylthiopentanoic acid and Homomethionine. 2-Oxo-5-methylthiopentanoic acid + L-Amino acid <=> Homomethionine + 2-Oxo acid (R08622, EC 2.6.1.-). Catalysed by branched-chain amino acid aminotransferase: AMR72_05805, AMR72_16090.
  Links 2-Oxo-6-methylthiohexanoic acid and Dihomomethionine. 2-Oxo-6-methylthiohexanoic acid + L-Amino acid <=> Dihomomethionine + 2-Oxo acid (R08626, EC 2.6.1.-). Catalysed by branched-chain amino acid aminotransferase: AMR72_05805, AMR72_16090.

Name of this pathway: 2-Oxocarboxylic acid metabolism - Flavobacterium psychrophilum Z2
KEGG pathway fpsz01210
Class: Pathway map

Modules complete in this genome
  Citrate cycle, first carbon oxidation, oxaloacetate => 2-oxoglutarate (M00010)
  Citrate cycle, second carbon oxidation, 2-oxoglutarate => oxaloacetate (M00011)
  Pyruvate oxidation, pyruvate => acetyl-CoA (M00307)
